A KEGG organism pathway
Organism: Klebsiella pneumoniae 30660/NJST258_1 (Prokaryotes > Bacteria > Enterobacteria > Klebsiella)
Genes are placed on KEGG's reference pathway by orthology. The organism may not use every step.

## Reaction sequence 1 (genes listed for only part of it)
1. Toluene => Benzyl alcohol. Reaction R02550. No gene is listed for this step.
2. Benzyl alcohol => Benzaldehyde. Benzyl alcohol + NAD+ <=> Benzaldehyde + NADH + H+ (R01763, EC 1.1.1.90). Catalysed by aryl-alcohol dehydrogenase: KPNJ1_02526.
3. Benzaldehyde => Benzoate. Benzaldehyde + NAD+ + H2O <=> Benzoate + NADH + H+ (R01419, EC 1.2.1.28). Catalysed by benzaldehyde dehydrogenase (NAD): KPNJ1_02559.

## Further reactions
* 3-Hydroxybenzaldehyde => 3-Hydroxybenzoate. 3-Hydroxybenzaldehyde + NAD+ + H2O <=> 3-Hydroxybenzoate + NADH + H+ (R07667, EC 1.2.1.28). Catalysed by benzaldehyde dehydrogenase (NAD): KPNJ1_02559.
* 4-Hydroxybenzaldehyde => 4-Hydroxybenzoate. 4-Hydroxybenzaldehyde + NAD+ + H2O <=> 4-Hydroxybenzoate + NADH + H+ (R01293, EC 1.2.1.28). Catalysed by benzaldehyde dehydrogenase (NAD): KPNJ1_02559.
* 4-Methylcatechol => 3-Methyl-cis,cis-hexadienedioate. 4-Methylcatechol + Oxygen <=> 3-Methyl-cis,cis-hexadienedioate (R05299, EC 1.13.11.1). Catalysed by catechol 1,2-dioxygenase: KPNJ1_02604.
* 3-Methyl-cis,cis-hexadienedioate => 4-Methylmuconolactone. 4-Methylmuconolactone <=> 3-Methyl-cis,cis-hexadienedioate (R05300, EC 5.5.1.1). Catalysed by muconate cycloisomerase: KPNJ1_02602.
* 3-Methyl-cis,cis-hexadienedioate <=> 3-Methylmuconolactone (R09229, EC 5.5.1.1). Catalysed by muconate cycloisomerase: KPNJ1_02602.
* 3-Chloro-2-methyldienelactone => 3-Chloro-2-methylmaleylacetate. 3-Chloro-2-methyldienelactone + H2O <=> 3-Chloro-2-methylmaleylacetate (R09220, EC 3.1.1.45). Catalysed by carboxymethylenebutenolidase: KPNJ1_00747, KPNJ1_05269.
* 2-Chloro-5-methyl-cis-dienelactone => 2-Chloro-5-methylmaleylacetate. 2-Chloro-5-methyl-cis-dienelactone + H2O <=> 2-Chloro-5-methylmaleylacetate (R09222, EC 3.1.1.45). Catalysed by carboxymethylenebutenolidase: KPNJ1_00747, KPNJ1_05269.

Name of this pathway: Toluene degradation - Klebsiella pneumoniae 30660/NJST258_1
KEGG pathway kpa00623
Class: Metabolism > Xenobiotics biodegradation and metabolism
